AGORA2 Bacteroides salyersiae ERR1022329: Nucleotide salvage pathway
Organism: Bacteroides salyersiae ERR1022329
4 reactions and 3 genes.

- Adenine + 5-Phospho-alpha-D-ribose 1-diphosphate → AMP + Diphosphate in the cytosol. Adenine Phosphoribosyltransferase (EC 2.4.2.7, 2.4.2.8), encoded by ERR1022329.contigs.RAST.CDS.2328.
- Guanine + 5-Phospho-alpha-D-ribose 1-diphosphate → GMP + Diphosphate in the cytosol. Guanine Phosphoribosyltransferase (EC 2.4.2.22, 2.4.2.7, 2.4.2.8), encoded by ERR1022329.contigs.RAST.CDS.4331.
- Hypoxanthine + 5-Phospho-alpha-D-ribose 1-diphosphate → IMP + Diphosphate in the cytosol. Hypoxanthine Phosphoribosyltransferase (Hypoxanthine) (EC 2.4.2.8), encoded by ERR1022329.contigs.RAST.CDS.4331.
- 5-Phospho-alpha-D-ribose 1-diphosphate + uracil → Diphosphate + UMP in the cytosol. uracil phosphoribosyltransferase (EC 2.4.2.9), encoded by unknown gene and ERR1022329.contigs.RAST.CDS.2181.

Genes: ERR1022329.contigs.RAST.CDS.2328, ERR1022329.contigs.RAST.CDS.4331, ERR1022329.contigs.RAST.CDS.2181